Phenylalanine, tyrosine and tryptophan biosynthesis in Alloprevotella tannerae ATCC 51259
Subsystem of 626522.3 (emmamglass/bacterialvaginosis_interactions), a genome-scale metabolic model of Alloprevotella tannerae ATCC 51259. It holds 16 reactions and 12 genes.
The model file names no subsystems; reactions are grouped by the subsystem or pathway that their identifiers have in BiGG, VMH, KEGG or MetaCyc, so a group may be only a fragment of its pathway.
The model names genes by KEGG entries, such as ptp:RCA23_c30470. These are probably homologs, not this organism's own genes.

- Shikimate + NADP <=> 3-Dehydroshikimate + NADPH + H+ in the cytosol. Shikimate 5-Dehydrogenase (EC 1.1.1.25, 1.1.1.282), encoded by ptp:RCA23_c30470 or pmz:HMPREF0659_A6714.
- 5-Dehydroquinate <=> H2O + 3-Dehydroshikimate in the cytosol. 3-DEHYDROQUINATE-DEHYDRATASE-RXN (EC 4.2.1.10), encoded by alq:C7Y71_006150.
- ATP + Shikimate <=> ADP + H+ + 3-phosphoshikimate in the cytosol. ATP:shikimate 3-phosphotransferase (EC 2.7.1.71), encoded by alq:C7Y71_007570.
- 3-phosphoshikimate + Phosphoenolpyruvate => 5-O--1-Carboxyvinyl-3-phosphoshikimate + Phosphate in the cytosol. 3-Phosphoshikimate 1-Carboxyvinyltransferase (EC 2.5.1.19), encoded by elt:FGE20_03965 or bvs:BARVI_09595.
- 5-O--1-Carboxyvinyl-3-phosphoshikimate => Phosphate + Chorismate in the cytosol. Chorismate Synthase (EC 4.2.3.5), encoded by pdt:Prede_0861.
- L-Glutamine + Chorismate => Pyruvate + L-Glutamate + H+ + Anthranilate in the cytosol. ANS (EC 4.1.3.27), encoded by sen:SACE_5354 or pcre:NCTC12858_00626.
- Anthranilate + PRPP => N-5-phosphoribosyl-anthranilate + PPi + H+ in the cytosol. ANPRT (EC 2.4.2.18), encoded by daa:AKL17_1428.
- N-5-phosphoribosyl-anthranilate <=> 1-(2-carboxyphenylamino)-1-deoxyribulose 5-phosphate in the cytosol. N-(5-Phospho-beta-D-ribosyl)anthranilate ketol-isomerase (EC 5.3.1.24), no gene assigned.
- 1-(2-carboxyphenylamino)-1-deoxyribulose 5-phosphate + H+ => Indoleglycerol phosphate + H2O + CO2 in the cytosol. 1-(2-Carboxyphenylamino)-1-Deoxy-D-Ribulose-5-Phosphate Carboxy-Lyase(Cyclizing) (EC 4.1.1.48), no gene assigned.
- Indoleglycerol phosphate <=> Glyceraldehyde3-phosphate + indol in the cytosol. (1S,2R)-1-C-(Indol-3-Yl)Glycerol 3-Phosphate D-Glyceraldehyde-3-Phosphate-Lyase (EC 4.1.2.8, 4.2.1.20), no gene assigned.
- NH3 + Chorismate => H2O + Pyruvate + H+ + Anthranilate in the cytosol. Chorismate Pyruvate-Lyase (Amino-Accepting; Anthranilate-Forming) (EC 4.1.3.27), encoded by sen:SACE_5354 or pcre:NCTC12858_00626.
- Chorismate => Prephenate in the cytosol. Chorismate Mutase (EC 5.4.99.5), encoded by pje:CRM71_02885.
- Prephenate + H+ => H2O + CO2 + Phenylpyruvate in the cytosol. Prephenate Hydro-Lyase (Decarboxylating; Phenylpyruvate-Forming) (EC 4.2.1.51, 4.2.1.91), no gene assigned.
- NADP + Prephenate => NADPH + CO2 + p-hydroxyphenylpyruvate in the cytosol. Prephenate:NADP+ oxidoreductase(decarboxylating) (EC 1.3.1.13), no gene assigned.
- H2O + Phosphoenolpyruvate + D-Erythrose4-phosphate => DAHP + Phosphate in the cytosol. Phosphoenolpyruvate:D-Erythrose-4-Phosphate C-(1-Carboxyvinyl)Transferase (Phosphate Hydrolysing, 2-Carboxy-2-Oxoethyl-Forming) (EC 2.5.1.54, 4.1.2.15), no gene assigned.
- DAHP => 5-Dehydroquinate + Phosphate in the cytosol. 3-Dehydroquinate-Synthase-Rxn.D (EC 4.2.3.4), encoded by alq:C7Y71_004460.